Aromatic Compound degradation in Campylobacter jejuni subsp jejuni NCTC 11168 ATCC 700819
Subsystem of EMBL GEMs Campylobacter jejuni subsp jejuni NCTC 11168 ATCC 700819, a genome-scale metabolic model of Campylobacter jejuni subsp jejuni NCTC 11168 ATCC 700819. It holds 6 reactions.
The model file names no subsystems; reactions are grouped by the subsystem or pathway that their identifiers have in BiGG, VMH, KEGG or MetaCyc, so a group may be only a fragment of its pathway.

- CoA + 4 H+ + O-Succinylbenzoyl-CoA <-> Succinyl-CoA + Benzoyl-CoA in the cytosol. Benzoylsuccinyl-CoA thiolase, no gene assigned.
- 4 H+ + Succinyl-CoA + Benzoate <-> Succinate + Benzoyl-CoA in the cytosol. Succinyl:benzoate CoA transferase, no gene assigned.
- NAD+ + Benzyl alcohol <-> H+ + NADH + Benzaldehyde in the cytosol. Benzyl alcohol dehydrogenase (EC 1.1.1.90), no gene assigned.
- H2O + NAD+ + Benzaldehyde -> 2 H+ + NADH + Benzoate in the cytosol. Benzaldehyde dehydrogenase (EC 1.2.1.29), no gene assigned.
- P-Cresol [periplasm] <-> P-Cresol [extracellular space]. P-cresol transport vis diffusion (extra-organism to periplasm), no gene assigned.
- H2O + P-Cresol + 2 Periplasmic cytochromes c type oxidized -> 2 H+ + 4-Hydroxy-benzyl alcohol + 2 Periplasmic cytochromes c type - reduced in the periplasm. P-cresol methylhydroxylase (membrane bound, enzyme), no gene assigned.